Porphyrin and chlorophyll metabolism in Francisella tularensis subsp. novicida
Subsystem of 264.27 (emmamglass/Bacterial_Pathogens_GENRE_Database), a genome-scale metabolic model of Francisella tularensis subsp. novicida. It holds 25 reactions and 27 genes.
The model file names no subsystems; reactions are grouped by the subsystem or pathway that their identifiers have in BiGG, VMH, KEGG or MetaCyc, so a group may be only a fragment of its pathway.
Gene identifiers with a prefix, such as pth:PTH_0951, appear to be sequence matches in KEGG and can belong to other species.

1. S-Adenosyl-L-Methionine:Cobalt-Precorrin-5B (C1)-Methyltransferase (rxn07587_c), EC 2.1.1.195
   Cobalt-precorrin 5B + S-Adenosyl-L-methionine ⇌ Cobalt-precorrin 6 + S-Adenosyl-homocysteine + H+  (cytosol)
   Genes: pth:PTH_0951 or fpr:FP2_02770

2. S-Adenosyl-L-methionine:precorrin-3B C17-methyltransferase (rxn03513_c), EC 2.1.1.131
   Precorrin 3B + S-Adenosyl-L-methionine ⇌ Precorrin 4 + S-Adenosyl-homocysteine + 2 H+  (cytosol)
   Genes: fva:FV113G1_14560

3. precorrin-3B C17-methyltransferase (rxn04047_c), EC 2.1.1.131
   Cobalt-precorrin 3 + S-Adenosyl-L-methionine ⇌ Cobalt-precorrin 4 + S-Adenosyl-homocysteine + H+  (cytosol)
   Genes: fva:FV113G1_14560

4. Precorrin 5 <=> Precorrin 6X (rxn03534_c), EC 2.1.1.152
   Precorrin 5 + H2O + S-Adenosyl-L-methionine ⇌ Precorrin 6A + S-Adenosyl-homocysteine + Acetate + 2 H+  (cytosol)
   Genes: mbry:B1812_16085

5. rxn07588 (rxn07588_c), EC 2.1.1.-, 2.1.1.132
   S-Adenosyl-L-methionine + Cobalt-precorrin 6B ⇌ Cobalt-precorrin 7 + S-Adenosyl-homocysteine + H+  (cytosol)
   Genes: mvn:Mevan_0536

6. Ferroxidase, Iron Ii:Oxygen Oxidoreductase (rxn31826_c), EC 1.16.3.1
   O2 + 4 H+ + 4 Fe2+ ⇌ 4 fe3 + 2 H2O  (cytosol)
   Genes: opr:Ocepr_1968 or ftu:FTT_1441

7. Anaerobic Cobalt Chelatase (rxn37661_c), EC 4.99.1.3
   Co2+ + Sirohydrochlorin ⇌ Cobalt-precorrin 2 + 2 H+  (cytosol)
   Genes: kal:KALB_1452 or cfus:CYFUS_006241

8. rxn11665 (rxn11665_c)
   Mg-Protoporphyrin IX 13-monomethyl ester + H2O + A ⇌ 13(1)-Hydroxy-Mg-protoporphyrin IX 13-monomethyl ester + AH2  (cytosol)
   Genes: clb:Clo1100_3655 or rva:Rvan_2078 or dti:Desti_0268

9. rxn11666 (rxn11666_c)
   13(1)-Hydroxy-Mg-protoporphyrin IX 13-monomethyl ester + A ⇌ 13(1)-Oxo-Mg-protoporphyrin IX 13-monomethyl ester + AH2  (cytosol)
   Genes: clb:Clo1100_3655 or rva:Rvan_2078 or dti:Desti_0268

10. rxn11667 (rxn11667_c)
   13(1)-Oxo-Mg-protoporphyrin IX 13-monomethyl ester + A ⇌ Divinylprotochlorophyllide + AH2  (cytosol)
   Genes: clb:Clo1100_3655 or rva:Rvan_2078 or dti:Desti_0268

11. rxn11593 (rxn11593_c)
   CoproporphyrinogenIII + 3 A ⇌ Coproporphyrin III + 3 AH2  (cytosol)
   Genes: paa:Paes_1934

12. RXN-10642 (rxn35415_c), EC 4.1.1.37
   UroporphyrinogenI + 4 H+ → CoproporphyrinogenI + 4 CO2  (cytosol)
   Genes: ftu:FTT_0047

13. (S)-4-Amino-5-oxopentanoate 4,5-aminomutase (rxn38136_c), EC 5.4.3.8
   L-Glutamate1-semialdehyde ⇌ 5-Aminolevulinate  (cytosol)
   Genes: ftd:AS84_1735 or nah:F5544_08375

14. 5-Aminolevulinate hydro-lyase(adding 5-aminolevulinate and (rxn28081_c), EC 4.2.1.24
   2 5-Aminolevulinate → Porphobilinogen + 2 H2O + H+  (cytosol)
   Genes: ftn:FTN_0553

15. (4-[2-carboxyethyl]-3-[carboxymethyl]pyrrol-2-yl)methyltransferase (hydrolysing) (rxn30743_c), EC 2.5.1.61, 4.3.1.8
   H2O + 4 Porphobilinogen → 4 NH3 + Hydroxymethylbilane  (cytosol)
   Genes: fcf:FNFX1_0129

16. Hydroxymethylbilane hydro-lyase(cyclizing) (rxn31104_c), EC 4.2.1.75
   Hydroxymethylbilane ⇌ UroporphyrinogenIII + H2O  (cytosol)
   Genes: ftd:AS84_1137

17. Uroporphyrinogen Iii Decarboxylase (rxn27432_c), EC 4.1.1.37
   4 H+ + UroporphyrinogenIII → 4 CO2 + CoproporphyrinogenIII  (cytosol)
   Genes: ftu:FTT_0047

18. Coproporphyrinogen Iii Oxidase (rxn25989_c), EC 1.3.3.3
   O2 + 2 H+ + CoproporphyrinogenIII → 2 H2O + 2 CO2 + ProtoporphyrinogenIX  (cytosol)
   Genes: ftn:FTN_0953

19. Protoporphyrinogen Oxidase (Ppox) (rxn31241_c), EC 1.3.3.4
   2 ProtoporphyrinogenIX + 3 O2 ⇌ 6 H2O + 2 Protoporphyrin  (cytosol)
   Genes: paa:Paes_1934

20. FCLT (rxn30378_c), EC 4.99.1.1
   Protoporphyrin + Fe2+ ⇌ Heme + 2 H+  (cytosol)
   Genes: ftn:FTN_1120

21. Heme O Biosynthesis (rxn38143_c), EC 2.5.1.-
   Farnesyldiphosphate + H2O + Heme ⇌ hemeO + PPi + H+  (cytosol)
   Genes: fcf:FNFX1_0197

22. Magnesium-protoporphyrin IX chelatase (rxn38539_c), EC 6.6.1.1
   Mg + H2O + ATP + Protoporphyrin ⇌ Mg-protoporphyrin IX + ADP + Phosphate + 3 H+  (cytosol)
   Genes: mka:MK0192 or stq:Spith_1491

23. Coproporphyrinogen-Iii:S-Adenosyl-L-Methionine Oxidoreductase(Decarboxylating) (rxn32318_c), EC 1.3.98.3, 1.3.99.22
   2 S-Adenosyl-L-methionine + CoproporphyrinogenIII ⇌ 2 CO2 + 2 L-Methionine + ProtoporphyrinogenIX + 2 5'-Deoxyadenosine  (cytosol)
   Genes: cazo:G3A45_02800

24. L-Glutamate-Semialdehyde: Nadp+ Oxidoreductase(L-Glutamyl-Trna(Glu)-Forming) (rxn32128_c), EC 1.2.1.70
   L-Glutamyl-tRNA-Glu + NADPH + H+ ⇌ tRNA-Glu + NADP + L-Glutamate1-semialdehyde  (cytosol)
   Genes: fcf:FNFX1_1585

25. Glutamate--Trna Ligase (rxn32256_c), EC 6.1.1.17, 6.1.1.24
   ATP + L-Glutamate + tRNA-Glu ⇌ PPi + AMP + H+ + L-Glutamyl-tRNA-Glu  (cytosol)
   Genes: ftd:AS84_489